L-leucine biosynthesis in an organism or community that the file does not name
Subsystem of Model Exported from COBRA Toolbox (sybirg/S12_gem), a genome-scale metabolic model of an organism or community that the file does not name. It holds 3 reactions and 3 genes.

- 2-oxoglutarate + L-leucine <-> 4-methyl-2-oxopentanoate + L-glutamate in the unknownCompartment1. L-leucine:2-oxoglutarate aminotransferase;leucine aminotransferase;leucine transaminase, encoded by RPPX_RS17110.
- (2R,3S)-3-isopropylmalate <-> 2-isopropylmaleate + H2O in the unknownCompartment1. (2R,3S)-3-isopropylmalate hydro-lyase (2-isopropylmaleate-forming), encoded by RPPX_RS17175.
- 2-isopropylmaleate + H2O <-> (2S)-2-isopropylmalate in the unknownCompartment1. 3-isopropylmalate dehydratase;(2S)-2-isopropylmalate hydro-lyase (2-isopropylmaleate-forming), encoded by RPPX_RS17170 or RPPX_RS17175.

Genes: RPPX_RS17110, RPPX_RS17175, RPPX_RS17170